Cysteine and methionine metabolism in an organism or community that the file does not name
Subsystem of iNovo_vanAB_2022 (GLBRC/iNovo), a genome-scale metabolic model of an organism or community that the file does not name. It holds 11 reactions and 14 genes.
The model file names no subsystems; reactions are grouped by the subsystem or pathway that their identifiers have in BiGG, VMH, KEGG or MetaCyc, so a group may be only a fragment of its pathway.

1. S-Adenosyl-L-homocysteine hydrolase (R00192)
   S-Adenosyl-L-homocysteine + H2O -> Adenosine + L-Homocysteine  (cytosol)
   Genes: SARO_RS10070

2. unnamed1 (R00946)
   5-Methyltetrahydrofolate + L-Homocysteine -> Tetrahydrofolate + L-Methionine  (cytosol)
   Genes: SARO_RS16275 or SARO_RS16280 or SARO_RS12120

3. ATP:L-methionine S-adenosyltransferase (R00177)
   ATP + L-Methionine + H2O -> Orthophosphate + Diphosphate + S-Adenosyl-L-methionine  (cytosol)
   Genes: SARO_RS01425

4. acetyl-CoA:L-serine O-acetyltransferase (R00586)
   Serine + Acetyl-CoA <-> O-Acetyl-L-serine + CoA  (cytosol)
   Genes: SARO_RS04510

5. O3-acetyl-L-serine:hydrogen-sulfide 2-amino-2-carboxyethyltransferase (R00897)
   O-Acetyl-L-serine + Hydrogen sulfide -> L-Cysteine + acetate  (cytosol)
   Genes: SARO_RS05295 or SARO_RS05590 or SARO_RS10575

6. L-cysteine hydrogen-sulfide-lyase (R00782)
   L-Cysteine + H2O <-> Hydrogen sulfide + Pyruvate + Ammonia  (cytosol)
   Genes: SARO_RS12875

7. O4-succinyl-L-homoserine:hydrogen sulfide S-(3-amino-3-carboxypropyl)transferase (R01288)
   O-Succinyl-L-homoserine + Hydrogen sulfide -> L-Homocysteine + Succinate  (cytosol)
   Genes: SARO_RS13530

8. L-Cysteine:2-oxoglutarate aminotransferase (R00895)
   L-Cysteine + 2-Oxoglutarate <-> Mercaptopyruvate + L-glutamate  (cytosol)
   Genes: SARO_RS02235

9. 3-mercaptopyruvate:sulfide sulfurtransferase (R03105)
   Mercaptopyruvate + Thioredoxin -> Hydrogen sulfide + Pyruvate + Thioredoxin disulfide  (cytosol)
   Genes: SARO_RS12870

10. Succinyl-CoA:L-homoserine O-succinyltransferase (R01777)
   Succinyl-CoA + Homoserine -> CoA + O-Succinyl-L-homoserine  (cytosol)
   Genes: SARO_RS03415

11. O-Succinyl-L-homoserine succinate-lyase (R00999)
   O-Succinyl-L-homoserine + H2O -> alpha-ketobutyrate + Succinate + Ammonia  (cytosol)
   Genes: SARO_RS13530

Genes: SARO_RS01425, SARO_RS10070, SARO_RS04510, SARO_RS12875, SARO_RS02235, SARO_RS05295, SARO_RS05590, SARO_RS10575, SARO_RS16275, SARO_RS16280, SARO_RS12120, SARO_RS13530, SARO_RS03415, SARO_RS12870